One subsystem of Gut microbiome atlas model msp_1107, a genome-scale metabolic model of [Bacteroides] sp. CAG:1060 (metagenomic species pangenome msp_1107): 7 reactions.
The model file names no subsystems; reactions are grouped by the subsystem or pathway that their identifiers have in BiGG, VMH, KEGG or MetaCyc, so a group may be only a fragment of its pathway.

1. (S)-Malate:NADP+ oxidoreductase(oxaloacetate-decarboxylating), EC 1.1.1.38, 1.1.1.39, 1.1.1.40, 4.1.1.3
   NAD + L-Malate <-> NADH + CO2 + Pyruvate  (cytosol)

2. ATP:pyruvate,water phosphotransferase, EC 2.7.9.2
   H2O + ATP + Pyruvate -> Phosphate + AMP + Phosphoenolpyruvate + H+  (cytosol)

3. ATP:pyruvate,orthophosphate phosphotransferase, EC 2.7.9.1
   PPi + AMP + Phosphoenolpyruvate -> ATP + Phosphate + Pyruvate + H+  (cytosol)

4. (S)-Malate:NADP+ oxidoreductase(oxaloacetate-decarboxylating), EC 1.1.1.38, 1.1.1.39, 1.1.1.40, 4.1.1.3
   NADP + L-Malate <-> NADPH + CO2 + Pyruvate  (cytosol)

5. Oxaloacetate carboxy-lyase, EC 4.1.1.3
   Oxaloacetate + H+ -> CO2 + Pyruvate  (cytosol)

6. Acetyl-CoA hydrolase, EC 3.1.2.1
   H2O + Acetyl-CoA -> CoA + Acetate + H+  (cytosol)

7. S-(2-Hydroxyacyl)glutathione hydrolase, EC 3.1.2.6
   H2O + (R)-S-Lactoylglutathione -> GSH + H+ + D-Lactate  (cytosol)

Subsystem: Pyruvate metabolism